bile acid biosynthesis, neutral pathway in an organism or community that the file does not name
Subsystem of Prokaryote_Universal (emmamglass/reconstructor), a genome-scale metabolic model of an organism or community that the file does not name. It holds 25 reactions.
The model file names no subsystems; reactions are grouped by the subsystem or pathway that their identifiers have in BiGG, VMH, KEGG or MetaCyc, so a group may be only a fragment of its pathway.

reaction | equation | compartment | EC | gene rule | PMID
(24R,25R)-3alpha,7alpha,12alpha,24-tetrahydroxy-5beta-cholestanoyl-CoA hydro-lyase | (24R)-hydroxy,(25R)-trihydroxycholestanoyl-CoA <=> H2O + (24E)-3alpha,7alpha,12alpha-trihydroxy-5beta-cholest-24-enoyl-CoA | cytosol | 4.2.1.107 | - | -
(24R,25R)-3alpha,7alpha,12alpha,24-tetrahydroxy-5beta-cholestanoyl-CoA hydro-lyase | (24R)-hydroxy,(25R)-trihydroxycholestanoyl-CoA <=> H2O + (24E)-3alpha,7alpha,12alpha-trihydroxy-5beta-cholest-24-enoyl-CoA | cytosol | 4.2.1.107 | - | -
5beta-cholestane-3alpha,7alpha,12alpha-triol 3-dehydrogenase | H+ + 7alpha,12alpha-Dihydroxy-5beta-cholestan-3-one + NADH-P-OR-NOP <=> 3alpha,7alpha,12alpha-Trihydroxycoprostane + NAD(P)+ | cytosol | 1.1.1.213 | - | -
5Beta-Cholestane-3Alpha,7Alpha,12Alpha-Triol,Nadph:Oxygen Oxidoreductase (26-Hydroxylating) | O2 + 2 H+ + 3alpha,7alpha,12alpha-Trihydroxycoprostane + 2 Reduced-adrenal-ferredoxins <=> H2O + 5beta-Cholestane-3alpha,7alpha,12alpha,26-tetrol + 2 Oxidized-adrenal-ferredoxins | cytosol | - | - | -
5Beta-Cholestane-3Alpha,7Alpha,12Alpha,26-Tetraol:Nad+ 26-Oxidoreductase | NAD + 5beta-Cholestane-3alpha,7alpha,12alpha,26-tetrol <=> NADH + H+ + 3alpha,7alpha,12alpha-Trihydroxy-5beta-cholestan-26-al | cytosol | 1.1.1.161 | - | -
3Alpha,7Alpha,12Alpha-Trihydroxy-5Beta-Cholestan-26-Al:Nad+ 26-Oxidoreductase | H2O + NAD + 3alpha,7alpha,12alpha-Trihydroxy-5beta-cholestan-26-al <=> NADH + 2 H+ + 3alpha,7alpha,12alpha-Trihydroxy-5beta-cholestanate | cytosol | 1.2.1.40 | - | -
(25R)-3Alpha,7Alpha,12Alpha-Trihydroxy-5Beta-Cholestan-26-Al:Nad+ 26-Oxidoreductase | O2 + H+ + 3alpha,7alpha,12alpha-Trihydroxy-5beta-cholestan-26-al + 2 Reduced-adrenal-ferredoxins <=> H2O + 3alpha,7alpha,12alpha-Trihydroxy-5beta-cholestanate + 2 Oxidized-adrenal-ferredoxins | cytosol | - | - | -
Cholestanetetrol 26-Dehydrogenase | O2 + 2 H+ + 5beta-Cholestane-3alpha,7alpha,12alpha,26-tetrol + 2 Reduced-adrenal-ferredoxins <=> 2 H2O + 3alpha,7alpha,12alpha-Trihydroxy-5beta-cholestan-26-al + 2 Oxidized-adrenal-ferredoxins | cytosol | - | - | -
(25R)-3alpha,7alpha-dihydroxy-5beta-cholestan-26-al 26-hydroxylase | O2 + H+ + (25R)-3alpha,7alpha-dihydroxy-5beta-cholestan-26-al + 2 Reduced-adrenal-ferredoxins <=> H2O + 3alpha,7alpha-Dihydroxy-5beta-cholestanate + 2 Oxidized-adrenal-ferredoxins | cytosol | - | - | -
RXN-9844 | H2O + NAD + (25R)-3alpha,7alpha-dihydroxy-5beta-cholestan-26-al <=> NADH + 2 H+ + 3alpha,7alpha-Dihydroxy-5beta-cholestanate | cytosol | 1.2.1.40 | - | -
rxn44623_c | O2 + 2 H+ + (25R)-5beta-cholestane-3alpha,7alpha,26-triol + 2 Reduced-adrenal-ferredoxins <=> 2 H2O + (25R)-3alpha,7alpha-dihydroxy-5beta-cholestan-26-al + 2 Oxidized-adrenal-ferredoxins | cytosol | - | - | -
RXN-9843 | NAD + (25R)-5beta-cholestane-3alpha,7alpha,26-triol <=> NADH + H+ + (25R)-3alpha,7alpha-dihydroxy-5beta-cholestan-26-al | cytosol | 1.1.1.161 | - | -
5beta-cholestane-3alpha,7alpha-diol 26-hydroxylase | O2 + 2 H+ + 5beta-Cholestane-3alpha,7alpha-diol + 2 Reduced-adrenal-ferredoxins <=> H2O + (25R)-5beta-cholestane-3alpha,7alpha,26-triol + 2 Oxidized-adrenal-ferredoxins | cytosol | - | - | -
5beta-cholestane-3alpha,7alpha-diol 3-dehydrogenase | H+ + 7alpha-Hydroxy-5beta-cholestan-3-one + NADH-P-OR-NOP <=> 5beta-Cholestane-3alpha,7alpha-diol + NAD(P)+ | cytosol | 1.1.1.213 | - | -
RXN-9842 | NADPH + O2 + H+ + 5beta-Cholestane-3alpha,7alpha-diol => H2O + NADP + (25R)-5beta-cholestane-3alpha,7alpha,26-triol | cytosol | 1.14.13.15 | - | -
RXN-9799 | NAD + (24R)-hydroxy,(25R)-trihydroxycholestanoyl-CoA <=> NADH + H+ + 3alpha,7alpha,12alpha-Trihydroxy-5beta-24-oxocholestanoyl-CoA | cytosol | - | - | -
RXN-9799 | NAD + (24R)-hydroxy,(25R)-trihydroxycholestanoyl-CoA <=> NADH + H+ + 3alpha,7alpha,12alpha-Trihydroxy-5beta-24-oxocholestanoyl-CoA | cytosol | - | - | -
RXN-9847 | H2O + (24E)-3alpha,7alpha-dihydroxy-5beta-cholest-24-enoyl-CoA <=> (24R,25R)-3alpha,7alpha,24-trihydroxy-5beta-cholestan-26-oyl-CoA | cytosol | 4.2.1.107 | - | -
RXN-9847 | H2O + (24E)-3alpha,7alpha-dihydroxy-5beta-cholest-24-enoyl-CoA <=> (24R,25R)-3alpha,7alpha,24-trihydroxy-5beta-cholestan-26-oyl-CoA | cytosol | 4.2.1.107 | - | -
RXN-9848 | NAD + (24R,25R)-3alpha,7alpha,24-trihydroxy-5beta-cholestan-26-oyl-CoA <=> NADH + H+ + 3alpha,7alpha-dihydroxy-24-oxo-5beta-cholestanoyl CoA | cytosol | - | - | -
RXN-9848 | NAD + (24R,25R)-3alpha,7alpha,24-trihydroxy-5beta-cholestan-26-oyl-CoA <=> NADH + H+ + 3alpha,7alpha-dihydroxy-24-oxo-5beta-cholestanoyl CoA | cytosol | - | - | -
RXN-9850 | CoA + 3alpha,7alpha-dihydroxy-24-oxo-5beta-cholestanoyl CoA <=> Propionyl-CoA + Chenodeoxycholoyl-CoA | cytosol | 2.3.1.176 | - | -
RXN-9850 | CoA + 3alpha,7alpha-dihydroxy-24-oxo-5beta-cholestanoyl CoA <=> Propionyl-CoA + Chenodeoxycholoyl-CoA | cytosol | 2.3.1.176 | - | -
rxn42887_c | O2 + 2 H+ + 7alpha-Hydroxycholest-4-en-3-one + 2 FERROCYTOCHROME-B5 <=> H2O + 7alpha,12alpha-Dihydroxycholest-4-en-3-one + 2 Cytochromes-B-Oxidized | cytosol | 1.14.18.8 | - | -
rxn48116_c | O2 + Cholesterol + Red-NADPH-Hemoprotein-Reductases <=> H2O + H+ + 7alpha-Hydroxycholesterol + Flavin | cytosol | - | - | -